Cardiolipin Biosynthesis CL(15:0/19:0/i-22:0/i-24:0) (SMP0222129, PW223822)

Organism: Homo sapiens
Category: Metabolite Pathway / Metabolic

Summary
Cardiolipin (CL) is an important component of the inner mitochondrial membrane where it constitutes about 20% of the total lipid composition. It is essential for the optimal function of numerous enzymes that are involved in mitochondrial energy metabolism (Wikipedia). Cardiolipin biosynthesis occurs mainly in the mitochondria, but there also exists an alternative synthesis route for CDP-diacylglycerol that takes place in the endoplasmic reticulum. This second route may supplement this pathway. All membrane-localized enzymes are coloured dark green in the image. First, dihydroxyacetone phosphate (or glycerone phosphate) from glycolysis is used by the cytosolic enzyme glycerol-3-phosphate dehydrogenase [NAD(+)] to synthesize sn-glycerol 3-phosphate. Second, the mitochondrial outer membrane enzyme glycerol-3-phosphate acyltransferase esterifies an acyl-group to the sn-1 position of sn-glycerol 3-phosphate to form 1-acyl-sn-glycerol 3-phosphate (lysophosphatidic acid or LPA). Third, the enzyme 1-acyl-sn-glycerol-3-phosphate acyltransferase converts LPA into phosphatidic acid (PA or 1,2-diacyl-sn-glycerol 3-phosphate) by esterifying an acyl-group to the sn-2 position of the glycerol backbone. PA is then transferred to the inner mitochondrial membrane to continue cardiolipin synthesis. Fourth, magnesium-dependent phosphatidate cytidylyltransferase catalyzes the conversion of PA into CDP-diacylglycerol. Fifth, CDP-diacylglycerol--glycerol-3-phosphate 3-phosphatidyltransferase synthesizes phosphatidylglycerophosphate (PGP). Sixth, phosphatidylglycerophosphatase and protein-tyrosine phosphatase dephosphorylates PGP to form phosphatidylglycerol (PG). Last, cardiolipin synthase catalyzes the synthesis of cardiolipin by transferring a phosphatidyl group from a second CDP-diacylglycerol to PG. It requires a divalent metal cation cofactor.

Proteins
Glycerol-3-phosphate dehydrogenase [NAD(+)], cytoplasmic (GPD1, P21695); 1-Acyl-sn-glycerol-3-phosphate acyltransferase epsilon (AGPAT5, Q9NUQ2); Phosphatidate cytidylyltransferase 2 (CDS2, O95674); CDP-diacylglycerol--glycerol-3-phosphate 3-phosphatidyltransferase, mitochondrial (PGS1, Q32NB8); Phosphatidylglycerophosphatase and protein-tyrosine phosphatase 1 (PTPMT1, Q8WUK0); Cardiolipin synthase (CRLS1, Q9UJA2); Glycerol-3-phosphate acyltransferase

Genes in the diagram
GPAM

Metabolites
CDP-DG(15:0/15:0); Coenzyme A; Cytidine monophosphate; Cytidine triphosphate; Dihydroxyacetone phosphate; Glycerol 3-phosphate; Hydrogen Ion; LysoPA(15:0/0:0); NAD; NADH; Oleoyl-CoA; PA(15:0/15:0); PG(16:0/16:0); PGP(15:0/15:0); Phosphate; Pyrophosphate; Tetradecanoyl-CoA ; Water

Reactions among these elements
1. Dihydroxyacetone phosphate + NADH => Glycerol 3-phosphate + NAD; catalysed by Glycerol-3-phosphate dehydrogenase [NAD(+)], cytoplasmic (GPD1)
2. CDP-DG(15:0/15:0) + Glycerol 3-phosphate => PGP(15:0/15:0) + Cytidine monophosphate; catalysed by CDP-diacylglycerol--glycerol-3-phosphate 3-phosphatidyltransferase, mitochondrial

References
PMID 16678169, PMID 21173190, PMID 22409430, PMID 18238778, PMID 24549054, PMID 7772607, PMID 14702039, PMID 17974005